Path2Models BMID000000141218: Reactions with no subsystem (part 1 of 7)
Organism: Burkholderia cenocepacia (strain AU 1054)
887 reactions and 826 genes.

1. R05062 (MNXR15891_i), EC 1.1.2.8, 1.1.99.8
   prop-2-ynal + pyrroloquinoline quinol(3-) <-> prop-2-yn-1-ol + pyrroloquinoline quinone  (intracellular)
   Genes: Bcen_3242

2. Cystathionine L-homocysteine-lyase (deaminating) (MNXR14767_i), EC 4.4.1.8
   H2O + cystathionine <-> homocysteine zwitterion + NH4(+) + pyruvate  (intracellular)
   Genes: Bcen_4900 or Bcen_6300

3. Monocarboxylic acid amide amidohydrolase (MNXR35946_i), EC 3.5.1.4
   H2O + monocarboxylic acid amide <-> H(+) + NH4(+) + fatty acid anion  (intracellular)
   Genes: MetaCyc_GHKX_2898_MONOMER or MetaCyc_GHKX_3753_MONOMER or MetaCyc_GHKX_3814_MONOMER or MetaCyc_GHKX_4154_MONOMER or MetaCyc_GHKX_4969_MONOMER or MetaCyc_GHKX_558_MONOMER

4. Carboxylic-ester hydrolase (MNXR59173_i), EC 3.1.1.1
   H(+) + fatty acid anion + a primary alcohol <-> carboxylic ester + H2O  (intracellular)
   Genes: MetaCyc_GHKX_4374_MONOMER or MetaCyc_GHKX_2037_MONOMER

5. MNXR63220_i, EC 1.2.1.3
   H2O + fatty aldehyde + NAD(+) <-> H(+) + NADH(2-) + fatty acid anion  (intracellular)
   Genes: MetaCyc_GHKX_5616_MONOMER or MetaCyc_GHKX_3385_MONOMER or MetaCyc_GHKX_1849_MONOMER or MetaCyc_GHKX_2423_MONOMER or MetaCyc_GHKX_2990_MONOMER

6. aldehyde:NADP+ oxidoreductase (MNXR7114_i), EC 1.2.1.4, 1.2.1.5
   H2O + aldehyde + NADP(+) <-> 2 H(+) + NADPH + fatty acid anion  (intracellular)
   Genes: MetaCyc_GHKX_5755_MONOMER or MetaCyc_GHKX_5808_MONOMER or MetaCyc_GHKX_6419_MONOMER or MetaCyc_GHKX_6534_MONOMER or MetaCyc_GHKX_6577_MONOMER or MetaCyc_GHKX_6583_MONOMER or MetaCyc_GHKX_3114_MONOMER or MetaCyc_GHKX_3141_MONOMER or MetaCyc_GHKX_3171_MONOMER or MetaCyc_GHKX_4303_MONOMER or MetaCyc_GHKX_4655_MONOMER or MetaCyc_GHKX_5301_MONOMER or MetaCyc_GHKX_2016_MONOMER or MetaCyc_GHKX_2505_MONOMER or MetaCyc_GHKX_2577_MONOMER

7. N-Acyl-D-amino acid amidohydrolase (MNXR7062_i), EC 3.5.1.81
   H2O + a N-acyl-D-amino acid <-> fatty acid anion + a D-amino acid  (intracellular)
   Genes: MetaCyc_GHKX_3411_MONOMER or MetaCyc_GHKX_2174_MONOMER

8. N-Acyl-L-aspartate amidohydrolase (MNXR54127_i), EC 3.5.1.15
   H2O + N-acyl-L-aspartic acid <-> L-aspartate(1-) + fatty acid anion  (intracellular)
   Genes: MetaCyc_GHKX_5880_MONOMER or MetaCyc_GHKX_3065_MONOMER or MetaCyc_GHKX_4016_MONOMER or MetaCyc_GHKX_5514_MONOMER

9. 1,2-Diacyl-sn-glycerol acylhydrolase (MNXR59385_i), EC 3.1.1.-, 3.1.1.3
   H2O + 1,2-diacyl-sn-glycerol <-> H(+) + 2-acylglycerol + fatty acid anion  (intracellular)

10. MNXR63184_i
   2-acylglycerol <-> a monoacylglycerol  (intracellular)

11. Acyl phosphate phosphohydrolase (MNXR6741_i), EC 3.6.1.7
   H(+) + fatty acid anion + phosphate <-> acyl monophosphate + H2O  (intracellular)
   Genes: MetaCyc_GHKX_5389_MONOMER

12. L-aspartate:NADP+ oxidoreductase (deaminating) (MNXR8594_i), EC 1.4.1.21
   H2O + L-aspartate(1-) + NADP(+) <-> H(+) + NH4(+) + oxaloacetate + NADPH  (intracellular)
   Genes: MetaCyc_GHKX_3740_MONOMER

13. MNXR62280_i, EC 1.4.3.4
   H2O + dioxygen + 5-MeOT <-> NH4(+) + hydrogen peroxide + 5-methoxyindoleacetaldehyde  (intracellular)
   Genes: MetaCyc_GHKX_5114_MONOMER or MetaCyc_GHKX_5125_MONOMER

14. N-carbamoyl-L-amino acid amidohydrolase (MNXR16285_i), EC 3.5.1.87
   CO(2) + NH4(+) + an L-amino acid <-> N-carbamoyl-L-amino acid + H2O  (intracellular)
   Genes: MetaCyc_GHKX_5801_MONOMER or MetaCyc_GHKX_4343_MONOMER or MetaCyc_GHKX_4898_MONOMER or MetaCyc_GHKX_795_MONOMER or MetaCyc_GHKX_1632_MONOMER

15. 2,3-diaminopropanoate ammonia-lyase (adding water; pyruvate-forming) (MNXR1428_i), EC 4.3.1.15
   H(+) + 3-amino-L-alanine + H2O <-> 2 NH4(+) + pyruvate  (intracellular)
   Genes: MetaCyc_GHKX_5307_MONOMER

16. ammonia monooxygenase (MNXR61178_i), EC 1.14.99.39
   H2O + hydroxylamine + an oxidized electron acceptor <-> NH4(+) + AH2 + dioxygen  (intracellular)

17. succinate:acceptor oxidoreductase (MNXR56677_i), EC 1.3.99.1
   AH2 + fumarate(2-) <-> succinate(2-) + an oxidized electron acceptor  (intracellular)
   Genes: Bcen_1323 or Bcen_4430 or Bcen_4431 or Bcen_4432 or Bcen_4433 or MetaCyc_GHKX_4506_MONOMER or MetaCyc_GHKX_4507_MONOMER or MetaCyc_GHKX_4504_MONOMER or MetaCyc_GHKX_1358_MONOMER

18. hydrogen:(acceptor) oxidoreductase (MNXR57817_i), EC 1.12.1.2, 1.12.2.1, 1.12.99.6
   AH2 <-> an oxidized electron acceptor + H2  (intracellular)

19. D-Sorbitol:(acceptor) 1-oxidoreductase (MNXR59278_i), EC 1.1.99.21
   AH2 + L-sorbopyranose <-> D-glucitol + an oxidized electron acceptor  (intracellular)
   Genes: MetaCyc_GHKX_2032_MONOMER

20. MNXR62089_i, EC 1.1.99.-
   octan-1-ol + an oxidized electron acceptor <-> AH2 + octanal  (intracellular)
   Genes: MetaCyc_GHKX_2503_MONOMER

21. Isoquinoline:acceptor 1-oxidoreductase (hydroxylating) (MNXR56450_i), EC 1.3.99.16
   H2O + isoquinoline + an oxidized electron acceptor <-> AH2 + isoquinolin-1(2H)-one  (intracellular)
   Genes: MetaCyc_GHKX_5558_MONOMER or MetaCyc_GHKX_3248_MONOMER or MetaCyc_GHKX_4035_MONOMER

22. (R)-2-hydroxy-acid:acceptor 2-oxidoreductase (MNXR56597_i), EC 1.1.99.6
   pyruvate + AH2 <-> (R)-lactate + an oxidized electron acceptor  (intracellular)
   Genes: MetaCyc_GHKX_3301_MONOMER or MetaCyc_GHKX_3905_MONOMER or MetaCyc_GHKX_3910_MONOMER or MetaCyc_GHKX_5024_MONOMER or MetaCyc_GHKX_5542_MONOMER or MetaCyc_GHKX_349_MONOMER or MetaCyc_GHKX_642_MONOMER or MetaCyc_GHKX_1246_MONOMER or MetaCyc_GHKX_2391_MONOMER or MetaCyc_GHKX_2567_MONOMER

23. NADH:acceptor oxidoreductase (MNXR56309_i), EC 1.6.99.3, 1.6.99.5
   H(+) + NADH(2-) + an oxidized electron acceptor <-> AH2 + NAD(+)  (intracellular)
   Genes: MetaCyc_GHKX_4567_MONOMER or MetaCyc_GHKX_5080_MONOMER or MetaCyc_GHKX_6092_MONOMER or MetaCyc_GHKX_568_MONOMER or MetaCyc_GHKX_1666_MONOMER or MetaCyc_GHKX_1672_MONOMER

24. formate:acceptor oxidoreductase (MNXR57340_i), EC 1.1.99.33
   H(+) + formate + an oxidized electron acceptor <-> CO(2) + AH2  (intracellular)
   Genes: MetaCyc_GHKX_4454_MONOMER or MetaCyc_GHKX_4455_MONOMER or MetaCyc_GHKX_567_MONOMER

25. MNXR62003_i, EC 1.1.99.13
   AH2 + 3'-ketolactose <-> an oxidized electron acceptor + alpha-lactose  (intracellular)
   Genes: MetaCyc_GHKX_3890_MONOMER

26. MNXR63289_i
   H(+) + 2-acetyllactate + an oxidized electron acceptor <-> CO(2) + butane-2,3-dione + AH2  (intracellular)

27. MNXR63425_i, EC 1.5.1.-
   4 H(+) + 2 4-hydroxy-1-pyrroline-2-carboxylate + AH2 <-> 2 cis-4-hydroxy-D-proline zwitterion + an oxidized electron acceptor  (intracellular)

28. MNXR63676_i
   AH2 + benzoylsuccinyl-CoA <-> 2-carboxymethyl-3-hydroxyphenylpropionyl-CoA + an oxidized electron acceptor  (intracellular)
   Genes: MetaCyc_GHKX_2154_MONOMER or MetaCyc_GHKX_2312_MONOMER

29. MNXR58323_i, EC 1.14.19.-, 1.14.19.6
   2 H2O + linoleate + an oxidized electron acceptor <-> AH2 + oleate + dioxygen  (intracellular)
   Genes: MetaCyc_GHKX_5714_MONOMER or MetaCyc_GHKX_5073_MONOMER or MetaCyc_GHKX_5353_MONOMER or MetaCyc_GHKX_1941_MONOMER or MetaCyc_GHKX_2116_MONOMER

30. MNXR62680_i, EC 1.3.99.-
   AH2 + (2E)-3-[(3aS,4S,5R,7aS)-5-hydroxy-7a-methyl-1-oxo-octahydro-1H-inden-4-yl]prop-2-enoyl-CoA <-> 5-hydroxy-3-[(3aS,4S,5R,7aS)-7a-methyl-1,5-dioxo-octahydro-1H-inden-4-yl]propanoyl-CoA + an oxidized electron acceptor  (intracellular)
   Genes: MetaCyc_GHKX_2311_MONOMER

31. MNXR22342_i, EC 1.1.1.145
   H(+) + NADPH + 3-[(3aS,4S,7aS)-7a-methyl-1,5-dioxo-octahydro-1H-inden-4-yl]propanoyl-CoA <-> 5-hydroxy-3-[(3aS,4S,5R,7aS)-7a-methyl-1,5-dioxo-octahydro-1H-inden-4-yl]propanoyl-CoA + NADP(+)  (intracellular)

32. squalene synthase (MNXR55919_i), EC 2.5.1.21
   H(+) + 2 Farnesyl diphosphate + NADPH <-> 2 diphosphate(3-) + squalene + NADP(+)  (intracellular)
   Genes: Bcen_4104 or MetaCyc_GHKX_6239_MONOMER or MetaCyc_GHKX_4179_MONOMER or MetaCyc_GHKX_5255_MONOMER

33. MNXR24130_i, EC 1.1.1.100
   H(+) + a 3-oxo-cis-Δ5-dodecenoyl-[acp] + NADPH <-> a 3R-hydroxy cis Δ5-dodecenoyl-[acp] + NADP(+)  (intracellular)
   Genes: MetaCyc_GHKX_661_MONOMER or MetaCyc_GHKX_1850_MONOMER

34. MNXR24131_i, EC 4.2.1.59
   a trans-Δ3-cis-Δ5-dodecenoyl-[acp] + H2O <-> a 3R-hydroxy cis Δ5-dodecenoyl-[acp]  (intracellular)

35. NADPH:quinone oxidoreductase (MNXR60400_i), EC 1.6.5.10, 1.6.5.2
   H(+) + a quinone + NADPH <-> a quinol + NADP(+)  (intracellular)
   Genes: MetaCyc_GHKX_4671_MONOMER

36. MNXR37177_i, EC 1.1.5.4
   a quinone + (S)-malate <-> a quinol + oxaloacetate  (intracellular)
   Genes: MetaCyc_GHKX_4304_MONOMER or MetaCyc_GHKX_5069_MONOMER

37. citrate oxaloacetate-lyase (forming acetate from the pro-S carboxymethyl group of citrate) (MNXR1171_i), EC 4.1.3.6
   citrate <-> acetate + oxaloacetate  (intracellular)
   Genes: Bcen_4436 or Bcen_5807 or Bcen_1922 or Bcen_4428 or Bcen_4951 or MetaCyc_GHKX_5885_MONOMER

38. O3-acetyl-L-serine:thiosulfate 2-amino-2-carboxyethyltransferase (reducing, L-cysteine-forming) (MNXR15807_i), EC 2.5.1.47, 2.5.1.49, 4.2.99.8
   H(+) + thioredoxin + trioxidosulfanidosulfate(1-) + O-acetyl-L-serine zwitterion <-> thioredoxin disulfide + acetate + L-cysteine zwitterion + HSO(3)(-)  (intracellular)
   Genes: Bcen_0576 or Bcen_5540 or Bcen_4675

39. malonate carboxy-lyase (biotin-independent/biotin-dependent) (MNXR8903_i), EC 4.1.1.88, 4.1.1.89
   H(+) + malonate(2-) <-> CO(2) + acetate  (intracellular)
   Genes: MetaCyc_GHKX_812_MONOMER or MetaCyc_GHKX_813_MONOMER or MetaCyc_GHKX_814_MONOMER

40. MNXR32316_i, EC 2.1.1.152
   H(+) + S-adenosyl-L-homocysteine + acetate + precorrin-6A <-> precorrin-5(8-) + S-adenosyl-L-methionine + H2O  (intracellular)

41. MNXR35271_i, EC 2.1.1.64
   H(+) + S-adenosyl-L-homocysteine + ubiquinol-9 <-> S-adenosyl-L-methionine + 3-demethylubiquinol-9  (intracellular)

42. MNXR13760_i, EC 2.1.1.64
   H(+) + S-adenosyl-L-homocysteine + ubiquinol-6 <-> S-adenosyl-L-methionine + 3-demethylubiquinol-6  (intracellular)
   Genes: MetaCyc_GHKX_575_MONOMER

43. MNXR24120_i, EC 2.4.99.17
   2 H(+) + an epoxyqueuosine34 in tRNA + adenine + L-methionine zwitterion <-> a 7-aminomethyl-7-deazaguanosine34 in tRNA + S-adenosyl-L-methionine  (intracellular)
   Genes: MetaCyc_GHKX_245_MONOMER

44. MNXR63854_i, EC 2.4.2.29
   7-ammoniomethyl-7-deazaguanine + a guanine34 in tRNA <-> a 7-aminomethyl-7-deazaguanosine34 in tRNA + guanine  (intracellular)
   Genes: MetaCyc_GHKX_244_MONOMER

45. MNXR24172_i, EC 3.2.2.1
   H2O + guanosine <-> aldehydo-D-ribose + guanine  (intracellular)

46. MNXR20082_i, EC 3.2.2.7
   H2O + adenosine <-> adenine + aldehydo-D-ribose  (intracellular)
   Genes: MetaCyc_GHKX_3178_MONOMER

47. MNXR5507_i, EC 3.2.2.-
   H2O + cytidine <-> aldehydo-D-ribose + cytosine  (intracellular)

48. MNXR62118_i, EC 2.7.1.15
   H(+) + ADP + D-ribose 5-phosphate <-> aldehydo-D-ribose + ATP  (intracellular)
   Genes: MetaCyc_GHKX_5839_MONOMER or MetaCyc_GHKX_1162_MONOMER or MetaCyc_GHKX_1574_MONOMER

49. MNXR24255_i
   beta-D-ribose <-> aldehydo-D-ribose  (intracellular)

50. MNXR6175_i, EC 3.2.2.3
   H2O + uridine <-> uracil + aldehydo-D-ribose  (intracellular)
   Genes: MetaCyc_GHKX_3178_MONOMER

51. MNXR22786_i
   H(+) + ribose-1-arsenate + dihydrolipoate <-> lipoate + aldehydo-D-ribose + arsenite(1-)  (intracellular)
   Genes: MetaCyc_GHKX_5244_MONOMER

52. MNXR24028_i, EC 1.20.4.1
   H2O + arsenite(1-) + an oxidized glutaredoxin <-> a reduced glutaredoxin + arsenate(2-)  (intracellular)
   Genes: MetaCyc_GHKX_5244_MONOMER

53. MNXR20655_i, EC 1.8.4.-
   2 glutathione + an oxidized glutaredoxin <-> glutathione disulfide(2-) + a reduced glutaredoxin  (intracellular)

54. MNXR62674_i, EC 1.8.4.9
   3 H(+) + selenous acid + AMP + glutathione disulfide(2-) <-> 2 H(+) + adenosine 5'-phosphoselenate + 2 glutathione  (intracellular)

55. MNXR62701_i
   H(+) + NADPH + selenodiglutathione(2-) <-> H(+) + NADP(+) + glutathione + glutathioselenol(1-)  (intracellular)

56. MNXR62703_i
   H(+) + NADPH + glutathioselenol(1-) <-> NADP(+) + glutathione + hydrogen selenide  (intracellular)

57. MNXR63158_i, EC 2.5.1.18
   glutathione + 4-hydroxynon-2-enal <-> 4-hydroxy-2-nonenal-glutathione conjugate  (intracellular)
   Genes: MetaCyc_GHKX_3700_MONOMER or MetaCyc_GHKX_4495_MONOMER or MetaCyc_GHKX_4592_MONOMER or MetaCyc_GHKX_4707_MONOMER or MetaCyc_GHKX_4769_MONOMER or MetaCyc_GHKX_4846_MONOMER or MetaCyc_GHKX_5467_MONOMER or MetaCyc_GHKX_5490_MONOMER or MetaCyc_GHKX_218_MONOMER or MetaCyc_GHKX_821_MONOMER or MetaCyc_GHKX_1238_MONOMER or MetaCyc_GHKX_1654_MONOMER or MetaCyc_GHKX_1656_MONOMER or MetaCyc_GHKX_2376_MONOMER or MetaCyc_GHKX_2465_MONOMER or MetaCyc_GHKX_2718_MONOMER or MetaCyc_GHKX_2873_MONOMER

58. MNXR23659_i, EC 2.3.2.2
   hypoglycin A + glutathione <-> hypoglycin B + L-cysteinylglycine  (intracellular)
   Genes: MetaCyc_GHKX_5930_MONOMER or MetaCyc_GHKX_3688_MONOMER or MetaCyc_GHKX_4260_MONOMER or MetaCyc_GHKX_2107_MONOMER or MetaCyc_GHKX_2314_MONOMER

59. MNXR61974_i, EC 2.5.1.18
   H(+) + 2,4-dinitrophenyl-S-glutathione + Cl(-) <-> 1-chloro-2,4-dinitrobenzene + glutathione  (intracellular)
   Genes: MetaCyc_GHKX_3700_MONOMER or MetaCyc_GHKX_4495_MONOMER or MetaCyc_GHKX_4592_MONOMER or MetaCyc_GHKX_4707_MONOMER or MetaCyc_GHKX_4769_MONOMER or MetaCyc_GHKX_4846_MONOMER or MetaCyc_GHKX_5467_MONOMER or MetaCyc_GHKX_5490_MONOMER or MetaCyc_GHKX_218_MONOMER or MetaCyc_GHKX_821_MONOMER or MetaCyc_GHKX_1238_MONOMER or MetaCyc_GHKX_1654_MONOMER or MetaCyc_GHKX_1656_MONOMER or MetaCyc_GHKX_2376_MONOMER or MetaCyc_GHKX_2465_MONOMER or MetaCyc_GHKX_2718_MONOMER or MetaCyc_GHKX_2873_MONOMER

60. MNXR20437_i, EC 2.5.1.18
   glutathione + RX <-> HX + a glutathione-toxin conjugate  (intracellular)
   Genes: MetaCyc_GHKX_3700_MONOMER or MetaCyc_GHKX_4495_MONOMER or MetaCyc_GHKX_4592_MONOMER or MetaCyc_GHKX_4707_MONOMER or MetaCyc_GHKX_4769_MONOMER or MetaCyc_GHKX_4846_MONOMER or MetaCyc_GHKX_5467_MONOMER or MetaCyc_GHKX_5490_MONOMER or MetaCyc_GHKX_218_MONOMER or MetaCyc_GHKX_821_MONOMER or MetaCyc_GHKX_1238_MONOMER or MetaCyc_GHKX_1654_MONOMER or MetaCyc_GHKX_1656_MONOMER or MetaCyc_GHKX_2376_MONOMER or MetaCyc_GHKX_2465_MONOMER or MetaCyc_GHKX_2718_MONOMER or MetaCyc_GHKX_2873_MONOMER

61. S-(2-Hydroxyacyl)glutathione hydrolase (MNXR59599_i), EC 3.1.2.6
   H2O + S-(2-hydroxyacyl)glutathione <-> glutathione + 2-hydroxy carboxylate  (intracellular)
   Genes: MetaCyc_GHKX_829_MONOMER

62. MNXR64011_i, EC 1.1.1.100
   H(+) + a cis,cis-delta13,31-3-oxo-C50:2-[acp] + NADPH <-> a cis,cis-delta13,31-3-hydroxy C50:2-[acp] + NADP(+)  (intracellular)
   Genes: MetaCyc_GHKX_661_MONOMER or MetaCyc_GHKX_1850_MONOMER

63. MNXR24442_i, EC 1.1.1.100
   NADPH + a 3-oxo-behenoyl-[acp] <-> NADP(+) + a (R)-3-hydroxybehenoyl-[acp]  (intracellular)
   Genes: MetaCyc_GHKX_661_MONOMER or MetaCyc_GHKX_1850_MONOMER

64. MNXR24505_i, EC 4.2.1.-
   H2O + a trans-docos-2-enoyl-[acp] <-> a (R)-3-hydroxybehenoyl-[acp]  (intracellular)

65. MNXR64037_i, EC 1.1.1.100
   H(+) + a cis,cis-delta9,21-3-oxo-C40:2-[acp] + NADPH <-> a cis,cis-delta9,21-3-hydroxyC40:2-[acp] + NADP(+)  (intracellular)
   Genes: MetaCyc_GHKX_661_MONOMER or MetaCyc_GHKX_1850_MONOMER

66. MNXR64025_i, EC 1.1.1.100
   H(+) + a cis,cis-delta17,35-3-oxo-C54:2-[acp] + NADPH <-> a cis,cis-delta17,35-3-hydroxyC54:2-[acp] + NADP(+)  (intracellular)
   Genes: MetaCyc_GHKX_661_MONOMER or MetaCyc_GHKX_1850_MONOMER

67. MNXR64058_i, EC 1.1.1.100
   H(+) + a cis,cis-delta5,17-3-oxo-C36:2-[acp] + NADPH <-> a cis,cis-delta5,17-3-hydroxyC36:2[acp] + NADP(+)  (intracellular)
   Genes: MetaCyc_GHKX_661_MONOMER or MetaCyc_GHKX_1850_MONOMER

68. MNXR64075_i, EC 1.1.1.100
   H(+) + a cis,cis-delta11,23-3-oxo-C42:2-[acp] + NADPH <-> a cis,cis-delta11,23-3-hydroxyC42:2-[acp] + NADP(+)  (intracellular)
   Genes: MetaCyc_GHKX_661_MONOMER or MetaCyc_GHKX_1850_MONOMER

69. primary_alcohol:NADP+ oxidoreductase (MNXR14636_i), EC 1.1.1.2, 1.1.1.71
   H(+) + aldehyde + NADPH <-> NADP(+) + a primary alcohol  (intracellular)
   Genes: MetaCyc_GHKX_6401_MONOMER or MetaCyc_GHKX_3776_MONOMER or MetaCyc_GHKX_3798_MONOMER or MetaCyc_GHKX_4038_MONOMER or MetaCyc_GHKX_4201_MONOMER or MetaCyc_GHKX_4633_MONOMER or MetaCyc_GHKX_4793_MONOMER or MetaCyc_GHKX_5102_MONOMER or MetaCyc_GHKX_5538_MONOMER or MetaCyc_GHKX_780_MONOMER or MetaCyc_GHKX_886_MONOMER or MetaCyc_GHKX_1347_MONOMER or MetaCyc_GHKX_1681_MONOMER or MetaCyc_GHKX_1719_MONOMER or MetaCyc_GHKX_2038_MONOMER or MetaCyc_GHKX_2537_MONOMER or MetaCyc_GHKX_2669_MONOMER

70. MNXR61891_i, EC 3.2.1.31
   acceptor beta-D-glucuronoside + H2O <-> a primary alcohol + D-glucuronate  (intracellular)

71. Glycerophosphodiester glycerophosphohydrolase (MNXR59196_i), EC 3.1.4.46
   H2O + glycerol 1-phosphodiester <-> H(+) + sn-glycerol 3-phosphate(2-) + a primary alcohol  (intracellular)
   Genes: MetaCyc_GHKX_2764_MONOMER

72. MNXR62107_i, EC 1.8.1.-
   H2O + NAD(+) + a primary alcohol <-> H(+) + NADH(2-) + alkyl hydroperoxide  (intracellular)
   Genes: MetaCyc_GHKX_6608_MONOMER or MetaCyc_GHKX_4176_MONOMER or MetaCyc_GHKX_4349_MONOMER or MetaCyc_GHKX_4974_MONOMER or MetaCyc_GHKX_5335_MONOMER or MetaCyc_GHKX_311_MONOMER or MetaCyc_GHKX_2968_MONOMER

73. 2-Propyn-1-al:NAD+ oxidoreductase (MNXR15207_i), EC 1.2.1.3
   H2O + prop-2-ynal + NAD(+) <-> 2 H(+) + NADH(2-) + propynoate  (intracellular)
   Genes: Bcen_1806 or Bcen_2528 or Bcen_2921 or Bcen_3097 or Bcen_4580 or Bcen_5539

74. pyruvate:NAD+ 2-oxidoreductase (CoA-acetylating) (MNXR4132_i), EC 1.2.1.-, 1.2.1.51, 1.2.4.1, 1.8.1.4, 2.3.1.12
   CoA + pyruvate + NAD(+) <-> NADH(2-) + CO(2) + acetyl-CoA(4-)  (intracellular)
   Genes: Bcen_0765 or Bcen_1030 or Bcen_4916 or Bcen_4917 or Bcen_4918 or Bcen_5940 or Bcen_5941 or Bcen_5942 or Bcen_6240 or Bcen_6241 or Bcen_6242 or MetaCyc_GHKX_4869_MONOMER

75. Acetyl-CoA:carbon-dioxide ligase (ADP-forming) (MNXR48676_i), EC 6.4.1.2
   acetyl-CoA(4-) + Carboxybiotin-carboxyl-carrier protein <-> malonyl-CoA(5-) + Holo-[carboxylase]  (intracellular)
   Genes: Bcen_0121 or Bcen_0122 or Bcen_4406 or Bcen_6001

76. biotin-carboxyl-carrier-protein:carbon-dioxide ligase (ADP-forming) (MNXR48675_i), EC 6.3.4.14
   ATP + bicarbonate + Holo-[carboxylase] <-> Carboxybiotin-carboxyl-carrier protein + ADP + phosphate  (intracellular)
   Genes: Bcen_0121 or Bcen_0122 or Bcen_4406 or Bcen_6001

77. MNXR61853_i, EC 2.3.1.169
   CoA + a [methyl-Co(III) corrinoid Fe-S protein] + carbon monoxide <-> acetyl-CoA(4-) + a [Co(I) corrinoid Fe-S protein]  (intracellular)

78. MNXR20546_i, EC 2.1.1.258
   5-methyltetrahydrofolate(2-) + a [Co(I) corrinoid Fe-S protein] <-> (6S)-5,6,7,8-tetrahydrofolate + a [methyl-Co(III) corrinoid Fe-S protein]  (intracellular)

79. R09093 (MNXR18591_i)
   (6R)-5,10-methylenetetrahydrofolate + H2O <-> formaldehyde + (6S)-5,6,7,8-tetrahydrofolate  (intracellular)

80. methanol:hydrogen-peroxide oxidoreductase (MNXR4427_i), EC 1.11.1.21, 1.11.1.6, 1.11.1.7
   2 H2O + formaldehyde <-> methanol + hydrogen peroxide  (intracellular)
   Genes: Bcen_0061 or Bcen_1348 or Bcen_4468 or Bcen_4987 or Bcen_0242 or Bcen_3169

81. MNXR62209_i, EC 3.1.1.1
   H2O + methyl (-)-jasmonate <-> H(+) + methanol + jasmonate  (intracellular)
   Genes: MetaCyc_GHKX_4374_MONOMER or MetaCyc_GHKX_2037_MONOMER

82. MNXR21002_i, EC 3.1.1.1
   H(+) + methanol + indole-3-acetate <-> methyl indole-3-acetate + H2O  (intracellular)
   Genes: MetaCyc_GHKX_4374_MONOMER or MetaCyc_GHKX_2037_MONOMER

83. MNXR21513_i, EC 3.1.1.85
   H(+) + a pimelyl-[acp] + methanol <-> a pimelyl-[acp] methyl ester + H2O  (intracellular)

84. MNXR21512_i, EC 1.3.1.10
   H(+) + an enoylpimelyl-[acp] methyl ester + NADPH <-> a pimelyl-[acp] methyl ester + NADP(+)  (intracellular)
   Genes: MetaCyc_GHKX_3572_MONOMER

85. RXN-14014
   (4S)-4-hydroxy-2,3,4,5-tetrahydro-(2S)-dipicolinate + NADPH + H(+) <-> (S)-2,3,4,5-tetrahydrodipicolinate(2-) + NADP(+) + H2O  (intracellular)
   Genes: MetaCyc_GHKX_173_MONOMER

86. RXN-14050
   1-pyrroline-3-hydroxy-5-carboxylate + NADP(+) + 2 H2O <-> NADPH + H(+) + 4-hydroxy-L-glutamate: C5H8NO5  (intracellular)
   Genes: MetaCyc_GHKX_3011_MONOMER

87. MNXR1262_i
   H(+) + cobalt-precorrin-6A + NADPH <-> cobalt-precorrin-6B + NADP(+)  (intracellular)
   Genes: MetaCyc_GHKX_1232_MONOMER

88. MNXR17541_i, EC 2.1.1.-
   H(+) + S-adenosyl-L-homocysteine + cobalt-precorrin-7 <-> S-adenosyl-L-methionine + cobalt-precorrin-6B  (intracellular)

89. MNXR24116_i
   H(+) + S-adenosyl-L-homocysteine + a [protein]-N5-methyl-L-glutamine <-> S-adenosyl-L-methionine + a [protein]-L-glutamine  (intracellular)
   Genes: MetaCyc_GHKX_2650_MONOMER

90. MNXR61902_i, EC 3.5.1.44
   H2O + a [protein]-L-glutamine <-> NH4(+) + peptidyl-glutamate  (intracellular)
   Genes: MetaCyc_GHKX_2913_MONOMER

91. MNXR61903_i, EC 2.1.1.80
   S-adenosyl-L-methionine + peptidyl-glutamate <-> a protein-L-glutamate--O5-methyl-ester + S-adenosyl-L-homocysteine  (intracellular)
   Genes: MetaCyc_GHKX_4650_MONOMER or MetaCyc_GHKX_2914_MONOMER

92. MNXR62022_i, EC 3.1.1.61
   methanol + peptidyl-glutamate <-> a protein-L-glutamate--O5-methyl-ester + H2O  (intracellular)
   Genes: MetaCyc_GHKX_4384_MONOMER or MetaCyc_GHKX_4646_MONOMER or MetaCyc_GHKX_2912_MONOMER

93. MNXR9219_i, EC 2.1.1.196
   2 H(+) + S-adenosyl-L-methionine + cobalt-precorrin-7 <-> CO(2) + S-adenosyl-L-homocysteine + cobalt-precorrin-8x  (intracellular)

94. MNXR37818_i
   cobalt-precorrin-8x <-> cobyrinate  (intracellular)
   Genes: MetaCyc_GHKX_1227_MONOMER

95. MNXR63614_i, EC 6.3.5.11
   2 H2O + 2 ATP + 2 L-glutamine zwitterion + cobyrinate <-> 3 H(+) + 2 ADP + 2 L-glutamate + 2 phosphate + cob(II)yrinic acid a,c diamide(4-)  (intracellular)
   Genes: MetaCyc_GHKX_5904_MONOMER or MetaCyc_GHKX_5243_MONOMER or MetaCyc_GHKX_449_MONOMER or MetaCyc_GHKX_1203_MONOMER or MetaCyc_GHKX_1867_MONOMER or MetaCyc_GHKX_1876_MONOMER or MetaCyc_GHKX_2206_MONOMER or MetaCyc_GHKX_3029_MONOMER

96. MNXR62101_i, EC 1.16.8.1
   3 H(+) + flavin mononucleotide + 2 cob(I)yrinate a,c-diamide <-> FMNH2 + 2 cob(II)yrinic acid a,c diamide(4-)  (intracellular)
   Genes: MetaCyc_GHKX_348_MONOMER

97. MNXR55407_i, EC 1.14.14.5
   H(+) + butanal + H2O + flavin mononucleotide + HSO(3)(-) <-> FMNH2 + dioxygen + butane-1-sulfonate  (intracellular)

98. MNXR23444_i, EC 1.14.99.40
   H(+) + NADH(2-) + FMNH2 + dioxygen <-> 5,6-dimethylbenzimidazole + D-erythrose 4-phosphate(2-) + unknown + NAD(+)  (intracellular)
   Genes: MetaCyc_GHKX_348_MONOMER

99. MNXR24134_i
   selenophosphate + tRNA containing 5-methylaminomethyl-2-thiouridylate <-> tRNA containing 5-methylaminomethyl-2-selenouridine + unknown  (intracellular)
   Genes: MetaCyc_GHKX_1144_MONOMER

100. 2-Oxoglutarate dehydrogenase complex (MNXR595_i), EC 1.2.1.52, 1.2.4.2, 1.8.1.4, 2.3.1.61
   CoA + 2-oxoglutarate + NAD(+) <-> NADH(2-) + CO(2) + succinyl-CoA(5-)  (intracellular)
   Genes: Bcen_0765 or Bcen_1028 or Bcen_1029 or Bcen_1030 or Bcen_4916 or Bcen_5942

101. 3-methyl-2-oxobutanoate:[dihydrolipoyllysine-residue (2-methylpropanoyl)transferase] lipoyllysine 2-oxidoreductase (decarboxylating, acceptor-2-methylpropanoylating) (MNXR48459_i), EC 1.2.4.4
   H(+) + 3-methyl-2-oxobutanoate + Enzyme N6-(lipoyl)lysine <-> CO(2) + [Dihydrolipoyllysine-residue (2-methylpropanoyl)transferase] S-(2-methylpropanoyl)dihydrolipoyllysine  (intracellular)
   Genes: Bcen_0762 or Bcen_0763

102. (S)-3-Methyl-2-oxopentanoate:[dihydrolipoyllysine-residue (2-methylpropanoyl)transferase] lipoyllysine 2-oxidoreductase (decarboxylating, acceptor-2-methylpropanoylating) (MNXR48658_i), EC 1.2.4.4
   H(+) + (S)-3-methyl-2-oxovalerate + Enzyme N6-(lipoyl)lysine <-> CO(2) + [Dihydrolipoyllysine-residue (2-methylpropanoyl)transferase] S-(2-methylbutanoyl)dihydrolipoyllysine  (intracellular)
   Genes: Bcen_0762 or Bcen_0763

103. 4-methyl-2-oxopentanoate:[dihydrolipoyllysine-residue (2-methylpropanoyl)transferase] lipoyllysine 2-oxidoreductase (decarboxylating, acceptor-2-methylpropanoylating) (MNXR48460_i), EC 1.2.4.4
   H(+) + 4-methyl-2-oxopentanoate + Enzyme N6-(lipoyl)lysine <-> CO(2) + [Dihydrolipoyllysine-residue (2-methylpropanoyl)transferase] S-(3-methylbutanoyl)dihydrolipoyllysine  (intracellular)
   Genes: Bcen_0762 or Bcen_0763

104. 2-oxoglutarate:[dihydrolipoyllysine-residue succinyltransferase]-lipoyllysine 2-oxidoreductase (decarboxylating, acceptor-succinylating) (MNXR48458_i), EC 1.2.4.2
   2 H(+) + 2-oxoglutarate + Enzyme N6-(lipoyl)lysine <-> CO(2) + [Dihydrolipoyllysine-residue succinyltransferase] S-succinyldihydrolipoyllysine  (intracellular)
   Genes: Bcen_0765 or Bcen_1028 or Bcen_1029 or Bcen_1030 or Bcen_4916 or Bcen_5942

105. R09094 (MNXR55423_i)
   H(+) + formate <-> CO(2) + H2  (intracellular)
   Genes: Bcen_0551 or Bcen_0552 or Bcen_0554 or Bcen_1398 or Bcen_4380 or Bcen_4381 or Bcen_4382 or Bcen_4383 or MetaCyc_GHKX_1674_MONOMER

106. RXN-13158.c (MNXR5662_i), EC 1.1.1.85
   NAD(+) + (2R,3S)-3-isopropylmalate(2-) <-> NADH(2-) + CO(2) + 4-methyl-2-oxopentanoate  (intracellular)
   Genes: Bcen_4415 or MetaCyc_GHKX_4489_MONOMER

107. MNXR61998_i, EC 1.2.4.4
   H(+) + 4-methyl-2-oxopentanoate + an [apo BCAA dehydrogenase E2 protein] N6-lipoyl-L-lysine <-> a [apo BCAA dehydrogenase E2 protein] N6-S-[3-methylbutanoyl]dihydrolipoyl-L-lysine + CO(2)  (intracellular)
   Genes: MetaCyc_GHKX_785_MONOMER

108. MNXR61480_i, EC 1.2.7.3
   CO(2) + 2 reduced ferredoxin + succinyl-CoA <-> CoA + 2 oxidized ferredoxin + 2-oxoglutarate  (intracellular)

109. MNXR19210_i, EC 1.14.11.1
   CO(2) + (R)-carnitine + succinate(2-) <-> 2-oxoglutarate + dioxygen + 4-(trimethylammonio)butanoate  (intracellular)
   Genes: MetaCyc_GHKX_3394_MONOMER

110. MNXR61625_i
   CoA + 2-oxoglutarate + NAD(+) <-> NADH(2-) + CO(2) + succinyl-CoA  (intracellular)
   Genes: MetaCyc_GHKX_1055_MONOMER

111. MNXR61879_i, EC 2.3.1.109
   H(+) + CoA + N(2)-(3-carboxylatopropionyl)-L-arginine(1-) <-> L-argininium(1+) + succinyl-CoA  (intracellular)
   Genes: MetaCyc_GHKX_724_MONOMER or MetaCyc_GHKX_725_MONOMER

112. MNXR63343_i, EC 2.3.1.109
   H(+) + N(2)-succinyl-L-ornithinate(1-) + CoA <-> L-ornithinium(1+) + succinyl-CoA  (intracellular)
   Genes: MetaCyc_GHKX_724_MONOMER or MetaCyc_GHKX_725_MONOMER

113. MNXR63852_i, EC 2.3.1.61
   H(+) + a [2-oxoglutarate dehydrogenase E2 protein] N6-dihydrolipoyl-L-lysine + succinyl-CoA <-> CoA + a [2-oxoglutarate dehydrogenase E2 protein] N6-S-succinyldihydrolipoyl-L-lysine  (intracellular)
   Genes: MetaCyc_GHKX_6027_MONOMER or MetaCyc_GHKX_1056_MONOMER

114. MNXR19607_i, EC 1.2.4.2
   2 H(+) + a [2-oxoglutarate dehydrogenase E2 protein] N6-lipoyl-L-lysine + 2-oxoglutarate <-> a [2-oxoglutarate dehydrogenase E2 protein] N6-S-succinyldihydrolipoyl-L-lysine + CO(2)  (intracellular)
   Genes: MetaCyc_GHKX_1055_MONOMER

115. MNXR36778_i, EC 2.3.1.179
   a 3-oxo-cis-vaccenoyl-[acp] + CO(2) + holo-[acyl-carrier protein] <-> a palmitoleoyl-[acp] + a malonyl-[acp]  (intracellular)

116. MNXR37224_i, EC 2.3.1.-
   (KDO)2-(palmitoleoyl)-lipid IVA + holo-[acyl-carrier protein] <-> a palmitoleoyl-[acp] + (KDO)2-lipid IVA  (intracellular)